One subsystem of AGORA2 Enterococcus faecium UC7251, a genome-scale metabolic model of Enterococcus faecium UC7251, version 2.01: 6 reactions and 7 genes.

- L-malate + NAD+ ⇌ H+ + NADH + Oxaloacetate in the cytosol. Malate Dehydrogenase (EC 1.1.1.299, 1.1.1.37), encoded by 1328870.3.1305_38.peg or 1328870.3.474_38.peg. Rhea 21435; KEGG R00342; MetaNetX MNXR101439.
- ITP(3-) + Oxaloacetate → CO2 + IDP(3-) + Phosphoenolpyruvate in the cytosol. ITP oxaloacetate carboxy lyase adding ITP phosphoenolpyruvate forming, irreversible, encoded by L234_RS11180 or WP_002323324.1.
- ATP + Oxaloacetate → ADP + CO2 + Phosphoenolpyruvate in the cytosol. phosphoenolpyruvate carboxykinase (EC 4.1.1.49), encoded by 1328870.3.2347_20.peg.
- L-malate + NAD+ → CO2 + NADH + Pyruvate in the cytosol. malic enzyme (NAD) (EC 1.1.1.38), encoded by L234_RS10265. MetaNetX MNXR3470.
- Fumarate + Ubiquinol-8 → Ubiquinone-8 + Succinate in the cytosol. fumarate reductase (EC 1.3.99.1), no gene assigned.
- FAD + Succinate ⇌ FADH2 + Fumarate in the cytosol. succinate dehydrogenase (EC 1.3.5.2), encoded by L234_RS11200. MetaNetX MNXR82874.

Subsystem: Citric acid cycle